Pyruvate metabolism in Fusobacterium nucleatum
Subsystem of 851.301 (emmamglass/PATHGENN), a genome-scale metabolic model of Fusobacterium nucleatum. It holds 8 reactions and 15 genes.
The model file names no subsystems; reactions are grouped by the subsystem or pathway that their identifiers have in BiGG, VMH, KEGG or MetaCyc, so a group may be only a fragment of its pathway.
Identifiers like fhw:RN87_08635 are KEGG genes, often of other species, which seem to stand in for this genome's matching genes.

1. Glyoxalase Ii, EC 3.1.2.6
   (R)-S-Lactoylglutathione + H2O <=> GSH + D-Lactate + H+  (cytosol)
   Genes: fhw:RN87_08635 or ssif:AL483_04090 or fpd:CTM68_05775 or haxi:HAALTHF_35130n

2. (R)-S-Lactoylglutathione methylglyoxal-lyase (isomerizing), EC 4.4.1.5
   (R)-S-Lactoylglutathione <=> 2-Oxopropanal + GSH  (cytosol)
   Genes: ppi:YSA_06744 or bst:GYO_0976 or fnu:FN0356 or fpd:CTM68_00085

3. D-Lactate Dehydrogenase, EC 1.1.1.28
   NAD + D-Lactate <=> NADH + Pyruvate + H+  (cytosol)
   Genes: fhw:RN87_05565 or fhw:RN87_05455

4. 'malic' enzyme, EC 1.1.1.38, 1.1.1.39
   NAD + L-Malate <=> NADH + CO2 + Pyruvate  (cytosol)
   Genes: cac:CA_C1589

5. NTP:pyruvate O2-phosphotransferase, EC 2.7.1.40
   NTP + Pyruvate <=> NDP + Phosphoenolpyruvate + H+  (cytosol)
   Genes: fhw:RN87_03280

6. Pyruvate Formate Lyase, EC 2.3.1.54
   CoA + Pyruvate <=> Acetyl-CoA + Formate  (cytosol)
   Genes: fnc:HMPREF0946_01047

7. Ppdk, EC 2.7.9.1
   ATP + Phosphate + Pyruvate => PPi + AMP + Phosphoenolpyruvate + 2 H+  (cytosol)
   Genes: fnt:HMPREF0405_00975

8. Oxaloacetate Carboxy-Lyase (Pyruvate-Forming), EC 1.1.1.38, 1.1.1.40, 4.1.1.112
   Oxaloacetate + H+ => CO2 + Pyruvate  (cytosol)
   Genes: fhw:RN87_04870